Reactions with no subsystem in Metallosphaera sedula (strain ATCC 51363 / DSM 5348) (part 2 of 3)
Subsystem of Path2Models BMID000000141490, a genome-scale metabolic model of Metallosphaera sedula (strain ATCC 51363 / DSM 5348). It holds 389 reactions and 329 genes.

121. MNXR37658_i
   2-oxoglutarate + N-acetyl-L-lysine <=> N-acetyl-L-2-aminoadipate semialdehyde + L-glutamate  (intracellular)
   Genes: MetaCyc_GH1O_179_MONOMER

122. MNXR63001_i
   L-glutamate + N-acetylglutaminylglutamine amide <=> L-glutamine zwitterion + N-acetylglutaminylglutamine  (intracellular)
   Genes: MetaCyc_GH1O_1324_MONOMER or MetaCyc_GH1O_1955_MONOMER

123. MNXR37519_i, EC 2.6.1.-
   preQ0 at position 15 of an archaeal tRNA + H2O + L-glutamine zwitterion <=> archaeosine at position 15 of an archaeal tRNA + L-glutamate  (intracellular)

124. pyridoxal 5'-phosphate synthase (glutamine hydrolyzing), EC 4.3.3.6
   H(+) + pyridoxal 5'-phosphate + 3 H2O + L-glutamate + phosphate <=> L-glutamine zwitterion + D-glyceraldehyde 3-phosphate + D-ribose 5-phosphate  (intracellular)
   Genes: MetaCyc_GH1O_1954_MONOMER

125. pyridoxal 5'-phosphate synthase (glutamine hydrolyzing), EC 4.3.3.6
   H(+) + pyridoxal 5'-phosphate + 4 H2O + phosphate <=> NH4(+) + D-glyceraldehyde 3-phosphate + D-ribose 5-phosphate  (intracellular)
   Genes: MetaCyc_GH1O_1954_MONOMER

126. MNXR37222_i, EC 2.5.1.61
   4 H(+) + H2O + 4 porphobilinogen(1-) <=> 4 H(+) + 4 NH4(+) + hydroxymethylbilane  (intracellular)
   Genes: MetaCyc_GH1O_230_MONOMER

127. MNXR32575_i, EC 4.2.1.75
   H2O + uroporphyrinogen III(8-) <=> hydroxymethylbilane  (intracellular)
   Genes: MetaCyc_GH1O_231_MONOMER

128. MNXR55300_i, EC 3.5.4.-
   H(+) + H2O + 2,5-diamino-6-(5-phospho-D-ribitylamino)pyrimidin-4(3H)-one <=> 5-amino-6-(5-phospho-D-ribitylamino)uracil + NH4(+)  (intracellular)

129. MNXR20390_i, EC 2.1.2.10
   a [glycine-cleavage complex H protein] N6-aminomethyldihydrolipoyl-L-lysine + (6S)-5,6,7,8-tetrahydrofolate <=> a [glycine-cleavage complex H protein] N6-dihydrolipoyl-L-lysine + NH4(+) + (6R)-5,10-methylenetetrahydrofolate  (intracellular)
   Genes: MetaCyc_GH1O_1686_MONOMER

130. MNXR23378_i, EC 1.8.1.4
   H(+) + NADH(2-) + a [glycine-cleavage complex H protein] N6-lipoyl-L-lysine <=> a [glycine-cleavage complex H protein] N6-dihydrolipoyl-L-lysine + NAD(+)  (intracellular)

131. MNXR26379_i, EC 1.17.1.4
   2 H(+) + NADH(2-) + urate <=> 9H-xanthine + H2O + NAD(+)  (intracellular)
   Genes: MetaCyc_GH1O_206_MONOMER or MetaCyc_GH1O_291_MONOMER or MetaCyc_GH1O_797_MONOMER

132. RXN66-479
   phytenal: C20H38O + NAD(+) + H2O <=> phytenate: C20H37O2 + NADH(2-) + 2 H(+)  (intracellular)

133. MNXR9877_i, EC 3.6.1.18, 3.6.1.22, 3.6.1.9
   2 H(+) + AMP + NMNH <=> NADH(2-) + H2O  (intracellular)
   Genes: MetaCyc_GH1O_233_MONOMER or MetaCyc_GH1O_650_MONOMER or MetaCyc_GH1O_861_MONOMER

134. MNXR37261_i, EC 1.14.13.83
   H2O + NAD(+) + precorrin-3B <=> H(+) + NADH(2-) + precorrin-3A(7-) + dioxygen  (intracellular)

135. MNXR61936_i, EC 1.3.1.76
   2 H(+) + NADH(2-) + sirohydrochlorin <=> H(+) + precorrin-2(7-) + NAD(+)  (intracellular)
   Genes: MetaCyc_GH1O_226_MONOMER

136. MNXR6043_i, EC 2.1.1.107
   S-adenosyl-L-homocysteine + precorrin-2(7-) <=> S-adenosyl-L-methionine + precorrin-1(8-)  (intracellular)
   Genes: MetaCyc_GH1O_368_MONOMER or MetaCyc_GH1O_387_MONOMER or MetaCyc_GH1O_393_MONOMER or MetaCyc_GH1O_707_MONOMER or MetaCyc_GH1O_708_MONOMER or MetaCyc_GH1O_910_MONOMER or MetaCyc_GH1O_976_MONOMER or MetaCyc_GH1O_1563_MONOMER or MetaCyc_GH1O_2125_MONOMER or MetaCyc_GH1O_622_MONOMER

137. S-adenosyl-L-methionine:uroporphyrinogen-III C-methyltransferase, EC 2.1.1.107
   H(+) + S-adenosyl-L-homocysteine + precorrin-1(8-) <=> S-adenosyl-L-methionine + uroporphyrinogen III(8-)  (intracellular)
   Genes: MetaCyc_GH1O_226_MONOMER or MetaCyc_GH1O_622_MONOMER

138. MNXR9218_i, EC 2.1.1.195
   2 H(+) + S-adenosyl-L-homocysteine + cobalt-precorrin-6A <=> S-adenosyl-L-methionine + cobalt-precorrin-5B  (intracellular)
   Genes: MetaCyc_GH1O_2134_MONOMER

139. MNXR9226_i, EC 3.7.1.12
   H2O + cobalt-precorrin-5A <=> H(+) + cobalt-precorrin-5B + acetaldehyde  (intracellular)
   Genes: MetaCyc_GH1O_2124_MONOMER

140. MNXR37817_i, EC 2.1.1.133
   S-adenosyl-L-homocysteine + cobalt-precorrin-5A <=> S-adenosyl-L-methionine + cobalt-precorrin-4  (intracellular)
   Genes: MetaCyc_GH1O_708_MONOMER

141. MNXR37816_i, EC 2.1.1.131
   H(+) + S-adenosyl-L-methionine + cobalt-precorrin-3 <=> S-adenosyl-L-homocysteine + cobalt-precorrin-4  (intracellular)
   Genes: MetaCyc_GH1O_2125_MONOMER

142. MNXR37815_i, EC 2.1.1.151
   H(+) + S-adenosyl-L-homocysteine + cobalt-precorrin-3 <=> S-adenosyl-L-methionine + cobalt-precorrin-2  (intracellular)
   Genes: MetaCyc_GH1O_707_MONOMER

143. MNXR63613_i, EC 4.99.1.3
   4 H(+) + cobalt-precorrin-2 <=> precorrin-2(7-) + Co(2+)  (intracellular)
   Genes: MetaCyc_GH1O_2285_MONOMER

144. MNXR4115_i, EC 2.1.1.130
   H(+) + precorrin-3A(7-) + S-adenosyl-L-homocysteine <=> S-adenosyl-L-methionine + precorrin-2(7-)  (intracellular)
   Genes: MetaCyc_GH1O_707_MONOMER

145. MNXR5286_i, EC 2.1.1.107
   H(+) + 2 S-adenosyl-L-homocysteine + precorrin-2(7-) <=> 2 S-adenosyl-L-methionine + uroporphyrinogen III(8-)  (intracellular)
   Genes: MetaCyc_GH1O_368_MONOMER or MetaCyc_GH1O_387_MONOMER or MetaCyc_GH1O_393_MONOMER or MetaCyc_GH1O_910_MONOMER or MetaCyc_GH1O_1563_MONOMER or MetaCyc_GH1O_622_MONOMER

146. MNXR62590_i
   H(+) + N2-dimethylguanine10 in tRNA + S-adenosyl-L-homocysteine <=> S-adenosyl-L-methionine + an N2-methylguanine10 in tRNA  (intracellular)
   Genes: MetaCyc_GH1O_1750_MONOMER

147. MNXR57538_i, EC 2.1.1.214
   H(+) + S-adenosyl-L-homocysteine + an N2-methylguanine10 in tRNA <=> S-adenosyl-L-methionine + a guanine10 in tRNA  (intracellular)

148. MNXR57535_i, EC 2.1.1.213
   2 H(+) + N2-dimethylguanine10 in tRNA + 2 S-adenosyl-L-homocysteine <=> 2 S-adenosyl-L-methionine + a guanine10 in tRNA  (intracellular)
   Genes: MetaCyc_GH1O_1750_MONOMER

149. MNXR57541_i, EC 2.1.1.221
   H(+) + S-adenosyl-L-homocysteine + N1-methylguanine9 in tRNA <=> guanine9 in tRNA + S-adenosyl-L-methionine  (intracellular)
   Genes: MetaCyc_GH1O_1484_MONOMER

150. MNXR57540_i, EC 2.1.1.228
   H(+) + S-adenosyl-L-homocysteine + N1-methylguanine37 in tRNA <=> guanine37 in tRNA + S-adenosyl-L-methionine  (intracellular)
   Genes: MetaCyc_GH1O_1484_MONOMER

151. MNXR710_i, EC 2.1.1.163
   H(+) + S-adenosyl-L-homocysteine + menaquinol-8 <=> S-adenosyl-L-methionine + 2-demethylmenaquinol-8  (intracellular)
   Genes: MetaCyc_GH1O_1073_MONOMER

152. MNXR19339_i, EC 2.1.1.100
   S-adenosyl-L-homocysteine + a protein c-terminal s-farnesyl-l-cysteine methyl ester <=> S-adenosyl-L-methionine + a protein c-terminal S-farnesyl-L-cysteine  (intracellular)
   Genes: MetaCyc_GH1O_1020_MONOMER

153. MNXR36765_i, EC 2.1.1.131
   2 H(+) + precorrin-4(8-) + S-adenosyl-L-homocysteine <=> S-adenosyl-L-methionine + precorrin-3B  (intracellular)
   Genes: MetaCyc_GH1O_2125_MONOMER

154. MNXR57577_i, EC 4.1.99.17
   3 H(+) + 5'-deoxyadenosine + formate + L-methionine zwitterion + 4-amino-2-methyl-5-phosphonatomethylpyrimidine(2-) + carbon monoxide <=> S-adenosyl-L-methionine + 5-amino-1-(5-phosphonato-D-ribosyl)imidazol-3-ium  (intracellular)
   Genes: MetaCyc_GH1O_922_MONOMER

155. MNXR49698_i, EC 2.1.1.-
   S-adenosyl-L-homocysteine + a methylated methyl acceptor <=> S-adenosyl-L-methionine + a demethylated methyl acceptor  (intracellular)

156. MNXR19361_i, EC 2.1.1.77
   H(+) + S-adenosyl-L-homocysteine + a protein L-β-isoaspartate α-methyl ester <=> S-adenosyl-L-methionine + a [protein]-L-β-isoaspartate  (intracellular)
   Genes: MetaCyc_GH1O_2202_MONOMER

157. RXN-13826
   precorrin-7: C44H52N4O14 + S-adenosyl-L-methionine <=> precorrin-8X(7-) + S-adenosyl-L-homocysteine + 2 H(+)  (intracellular)
   Genes: MetaCyc_GH1O_2135_MONOMER

158. RXN-13824
   precorrin-6B + S-adenosyl-L-methionine <=> precorrin-7: C44H52N4O14 + S-adenosyl-L-homocysteine + CO(2) + 3 H(+)  (intracellular)
   Genes: MetaCyc_GH1O_2135_MONOMER

159. MNXR63219_i
   H(+) + a 2(R)-hydroperoxy fatty acid <=> CO(2) + H2O + fatty aldehyde  (intracellular)

160. MNXR55114_i, EC 2.4.2.-
   H(+) + 5-phosphoribosyl diphosphate + 4-aminobenzoate <=> diphosphate(3-) + CO(2) + 4-(β-D-ribofuranosyl)aminobenzene-5'-phosphate  (intracellular)
   Genes: MetaCyc_GH1O_1635_MONOMER

161. MNXR55232_i
   2-Amino-4-hydroxy-6-hydroxymethyl-7,8-dihydropteridine diphosphate + 4-(β-D-ribofuranosyl)aminobenzene-5'-phosphate <=> 2 H(+) + diphosphate(3-) + 7,8-H2pterin-6-yl-methyl-4-(β-D-ribofuranosyl)aminobenzene 5'-phosphate  (intracellular)
   Genes: MetaCyc_GH1O_645_MONOMER

162. MNXR24844_i, EC 2.7.7.72
   ATP + a tRNA precursor + 2 CTP(3-) <=> 3 diphosphate(3-) + a tRNA containing a 3' CCA end  (intracellular)
   Genes: MetaCyc_GH1O_1812_MONOMER

163. MNXR36946_i, EC 3.6.1.19
   H2O + ribonucleoside triphosphate <=> H(+) + diphosphate(3-) + a nucleoside monophosphate  (intracellular)
   Genes: MetaCyc_GH1O_259_MONOMER or MetaCyc_GH1O_2266_MONOMER

164. MNXR37998_i, EC 3.1.13.1
   a tRNA precursor with a 5' extension and a long 3' trailer <=> a tRNA precursor with a 5' extension and a short 3' extension + a nucleoside monophosphate  (intracellular)
   Genes: MetaCyc_GH1O_1816_MONOMER

165. MNXR24313_i, EC 3.1.26.12
   a polycistronic tRNA precursor <=> a tRNA precursor with a 5' extension and a short 3' extension + a polycistronic tRNA precursor  (intracellular)
   Genes: MetaCyc_GH1O_1816_MONOMER

166. MNXR19665_i, EC 3.1.26.5
   a tRNA precursor with a 5' extension and a short 3' extension <=> a single-stranded RNA + a tRNA precursor with a short 3' extension  (intracellular)
   Genes: MetaCyc_GH1O_79_MONOMER or MetaCyc_GH1O_105_MONOMER or MetaCyc_GH1O_760_MONOMER or MetaCyc_GH1O_1816_MONOMER

167. MNXR19663_i, EC 3.1.26.3
   RNase III mRNA processing substrate <=> RNase III processing product mRNA + 2 a single-stranded RNA  (intracellular)
   Genes: MetaCyc_GH1O_1816_MONOMER

168. MNXR24321_i, EC 3.1.26.12
   RNase E mRNA processing substrate <=> RNase E processing product mRNA + a single-stranded RNA  (intracellular)
   Genes: MetaCyc_GH1O_1816_MONOMER

169. MNXR19661_i, EC 3.1.26.12
   RNase E degradation substrate mRNA <=> a single-stranded RNA  (intracellular)
   Genes: MetaCyc_GH1O_1816_MONOMER

170. MNXR24322_i, EC 3.1.26.12
   5S rRNA + 2 a single-stranded RNA <=> 9S rRNA  (intracellular)
   Genes: MetaCyc_GH1O_1816_MONOMER

171. MNXR24308_i, EC 3.1.26.5
   a tRNA precursor with a 5' extension <=> a single-stranded RNA + an uncharged tRNA  (intracellular)
   Genes: MetaCyc_GH1O_79_MONOMER or MetaCyc_GH1O_105_MONOMER or MetaCyc_GH1O_760_MONOMER or MetaCyc_GH1O_1816_MONOMER

172. MNXR24323_i, EC 3.1.26.12
   RNase G degradation substrate mRNA <=> 2 a single-stranded RNA  (intracellular)
   Genes: MetaCyc_GH1O_1816_MONOMER

173. MNXR24306_i, EC 3.1.26.12
   a polycistronic tRNA precursor <=> a polycistronic tRNA precursor + a tRNA precursor with a 5' extension and a long 3' trailer  (intracellular)
   Genes: MetaCyc_GH1O_1816_MONOMER

174. MNXR36848_i, EC 3.1.13.1
   a nucleoside monophosphate <=> RNase II degradation substrate mRNA  (intracellular)
   Genes: MetaCyc_GH1O_1816_MONOMER

175. MNXR37948_i, EC 3.1.11.-
   DNA <=> a nucleoside monophosphate  (intracellular)
   Genes: MetaCyc_GH1O_503_MONOMER or MetaCyc_GH1O_508_MONOMER or MetaCyc_GH1O_1015_MONOMER or MetaCyc_GH1O_1060_MONOMER or MetaCyc_GH1O_1293_MONOMER or MetaCyc_GH1O_1362_MONOMER or MetaCyc_GH1O_1459_MONOMER

176. MNXR61655_i, EC 3.1.26.4
   H2O + a RNA-DNA hybrid <=> DNA + a nucleoside monophosphate  (intracellular)
   Genes: MetaCyc_GH1O_2286_MONOMER or MetaCyc_GH1O_675_MONOMER

177. MNXR62054_i, EC 3.6.1.9
   H2O + a dinucleotide (nucleic acid) <=> 2 H(+) + 2 a nucleoside monophosphate  (intracellular)
   Genes: MetaCyc_GH1O_233_MONOMER or MetaCyc_GH1O_650_MONOMER or MetaCyc_GH1O_861_MONOMER

178. Deoxynucleoside triphosphate:DNA deoxynucleotidyltransferase, EC 2.7.7.31, 2.7.7.49, 2.7.7.7
   2'-deoxyribonucleoside triphosphate + DNA <=> diphosphate(3-) + DNA  (intracellular)
   Genes: MetaCyc_GH1O_503_MONOMER or MetaCyc_GH1O_508_MONOMER or MetaCyc_GH1O_1015_MONOMER or MetaCyc_GH1O_1060_MONOMER or MetaCyc_GH1O_1293_MONOMER or MetaCyc_GH1O_1362_MONOMER or MetaCyc_GH1O_1459_MONOMER or MetaCyc_GH1O_612_MONOMER or MetaCyc_GH1O_1938_MONOMER or MetaCyc_GH1O_2190_MONOMER

179. MNXR63392_i, EC 2.5.1.-
   Dimethylallyl diphosphate + 3-methyl-1-(2,4,6-trihydroxyphenyl)butan-1-one <=> H(+) + 4-prenylphlorisovalerophenone + diphosphate(3-)  (intracellular)
   Genes: MetaCyc_GH1O_1052_MONOMER or MetaCyc_GH1O_2129_MONOMER

180. MNXR63391_i, EC 2.5.1.-
   diphosphate(3-) + diprenylphlorisovalerophenone <=> 4-prenylphlorisovalerophenone + Dimethylallyl diphosphate  (intracellular)
   Genes: MetaCyc_GH1O_1052_MONOMER or MetaCyc_GH1O_2129_MONOMER

181. MNXR63394_i, EC 2.5.1.-
   diphosphate(3-) + diprenylphlorisobutyrophenone <=> 4-prenylphlorisobutyrophenone + Dimethylallyl diphosphate  (intracellular)
   Genes: MetaCyc_GH1O_1052_MONOMER or MetaCyc_GH1O_2129_MONOMER

182. MNXR63860_i, EC 2.7.7.77
   H(+) + MoO2-molybdopterin cofactor + GTP <=> diphosphate(3-) + Mo(VI)-molybdopterin guanine dinucleotide  (intracellular)
   Genes: MetaCyc_GH1O_2053_MONOMER

183. MNXR20824_i, EC 3.5.4.n2
   H2O + GTP <=> H(+) + diphosphate(3-) + 7,8-dihydro-D-neopterin 2',3'-cyclic phosphate(1-) + formate  (intracellular)
   Genes: MetaCyc_GH1O_1628_MONOMER

184. MNXR22084_i
   H2O + 7,8-dihydro-D-neopterin 2',3'-cyclic phosphate(1-) <=> H(+) + 7,8-dihydroneopterin 2'-phosphate  (intracellular)

185. MNXR22085_i, EC 3.6.1.-
   phosphate + 7,8-dihydroneopterin <=> 7,8-dihydroneopterin 2'-phosphate + H2O  (intracellular)

186. MNXR1579_i
   H2O + 7,8-dihydro-D-neopterin 2',3'-cyclic phosphate(1-) <=> H(+) + 7,8-dihydroneopterin 3'-phosphate(2-)  (intracellular)

187. GTP 7,8-8,9-dihydrolase, EC 3.5.4.16
   H2O + GTP <=> H(+) + formate + 7,8-dihydroneopterin 3'-triphosphate(4-)  (intracellular)
   Genes: MetaCyc_GH1O_1628_MONOMER or MetaCyc_GH1O_1630_MONOMER

188. MNXR22038_i
   H(+) + a reduced hydrogenase 3 + CO(2) <=> an oxidized hydrogenase 3 + formate  (intracellular)
   Genes: MetaCyc_GH1O_1333_MONOMER or MetaCyc_GH1O_1472_MONOMER

189. MNXR62576_i
   2 H(+) + a reduced hydrogenase 3 <=> an oxidized hydrogenase 3 + H2  (intracellular)

190. Reduced ferredoxin:dinitrogen oxidoreductase (ATP-hydrolysing), EC 1.18.6.1
   H2 <=> 2 H(+) + 2 e(-)  (intracellular)
   Genes: MetaCyc_GH1O_1443_MONOMER or MetaCyc_GH1O_1446_MONOMER or MetaCyc_GH1O_1447_MONOMER

191. MNXR64198_i
   thioredoxin <=> thioredoxin disulfide + 2 e(-)  (intracellular)

192. 2'-Deoxyribonucleoside diphosphate:oxidized-thioredoxin 2'-oxidoreductase, EC 1.17.4.1
   thioredoxin + ribonucleoside diphosphate <=> thioredoxin disulfide + H2O + 2'-deoxyribonucleoside diphosphate  (intracellular)
   Genes: MetaCyc_GH1O_1740_MONOMER

193. MNXR63596_i, EC 1.8.4.11
   thioredoxin + a protein-L-methionine-(S)-S-oxide <=> thioredoxin disulfide + H2O + L-methionine zwitterion  (intracellular)
   Genes: MetaCyc_GH1O_726_MONOMER

194. MNXR61744_i, EC 3.4.11.18
   H2O + a protein with N-terminal methionine <=> L-methionine zwitterion + a peptide  (intracellular)
   Genes: MetaCyc_GH1O_2159_MONOMER

195. MNXR61742_i, EC 3.4.11.15, 3.4.11.20, 3.4.11.21, 3.4.11.3, 3.4.11.6, 3.4.18.1, 3.4.21.-, 3.4.21.1, 3.4.21.10, 3.4.21.100, 3.4.21.102, 3.4.21.103, 3.4.21.106, 3.4.21.107, 3.4.21.108, 3.4.21.109, 3.4.21.112, 3.4.21.117, 3.4.21.118, 3.4.21.12, 3.4.21.19, 3.4.21.2, 3.4.21.20, 3.4.21.25, 3.4.21.26, 3.4.21.3, 3.4.21.34, 3.4.21.35, 3.4.21.36, 3.4.21.37, 3.4.21.39, 3.4.21.4, 3.4.21.48, 3.4.21.49, 3.4.21.50, 3.4.21.53, 3.4.21.57, 3.4.21.59, 3.4.21.61, 3.4.21.62, 3.4.21.63, 3.4.21.64, 3.4.21.65, 3.4.21.66, 3.4.21.67, 3.4.21.70, 3.4.21.71, 3.4.21.76, 3.4.21.78, 3.4.21.79, 3.4.21.80, 3.4.21.81, 3.4.21.82, 3.4.21.90, 3.4.21.91, 3.4.21.92, 3.4.21.93, 3.4.21.94, 3.4.21.96, 3.4.21.97, 3.4.21.99, 3.4.22.1, 3.4.22.10, 3.4.22.15, 3.4.22.16, 3.4.22.2, 3.4.22.25, 3.4.22.27, 3.4.22.3, 3.4.22.30, 3.4.22.31, 3.4.22.32, 3.4.22.33, 3.4.22.34, 3.4.22.35, 3.4.22.37, 3.4.22.38, 3.4.22.39, 3.4.22.41, 3.4.22.42, 3.4.22.43, 3.4.22.44, 3.4.22.46, 3.4.22.47, 3.4.22.48, 3.4.22.50, 3.4.22.51, 3.4.22.52, 3.4.22.6, 3.4.22.67, 3.4.22.7, 3.4.22.8, 3.4.23.1, 3.4.23.12, 3.4.23.16, 3.4.23.18, 3.4.23.19, 3.4.23.2, 3.4.23.20, 3.4.23.21, 3.4.23.22, 3.4.23.23, 3.4.23.24, 3.4.23.25, 3.4.23.26, 3.4.23.28, 3.4.23.29, 3.4.23.3, 3.4.23.30, 3.4.23.31, 3.4.23.32, 3.4.23.34, 3.4.23.40, 3.4.23.41, 3.4.23.42, 3.4.23.44, 3.4.23.47, 3.4.23.49, 3.4.23.5, 3.4.24.1, 3.4.24.11, 3.4.24.12, 3.4.24.15, 3.4.24.17, 3.4.24.18, 3.4.24.20, 3.4.24.21, 3.4.24.22, 3.4.24.23, 3.4.24.24, 3.4.24.25, 3.4.24.26, 3.4.24.27, 3.4.24.28, 3.4.24.29, 3.4.24.30, 3.4.24.31, 3.4.24.33, 3.4.24.34, 3.4.24.35, 3.4.24.36, 3.4.24.37, 3.4.24.38, 3.4.24.39, 3.4.24.40, 3.4.24.41, 3.4.24.42, 3.4.24.43, 3.4.24.44, 3.4.24.45, 3.4.24.46, 3.4.24.47, 3.4.24.48, 3.4.24.49, 3.4.24.50, 3.4.24.51, 3.4.24.52, 3.4.24.53, 3.4.24.54, 3.4.24.6, 3.4.24.60, 3.4.24.61, 3.4.24.62, 3.4.24.63, 3.4.24.65, 3.4.24.66, 3.4.24.67, 3.4.24.69, 3.4.24.72, 3.4.24.73, 3.4.24.74, 3.4.24.78, 3.4.24.81, 3.4.24.83, 3.4.24.85, 3.4.25.1, 5.3.4.1
   protein polypeptide chain <=> a peptide  (intracellular)
   Genes: MetaCyc_GH1O_1034_MONOMER or MetaCyc_GH1O_1245_MONOMER or MetaCyc_GH1O_1475_MONOMER or MetaCyc_GH1O_80_MONOMER or MetaCyc_GH1O_2085_MONOMER or MetaCyc_GH1O_2313_MONOMER

196. MNXR61739_i, EC 3.4.11.1, 3.4.11.14, 3.4.11.16, 3.4.11.9, 3.4.16.5, 3.4.17.1, 3.4.17.18, 3.4.17.19
   H2O + a peptide <=> an L-amino acid + a peptide  (intracellular)
   Genes: MetaCyc_GH1O_358_MONOMER or MetaCyc_GH1O_92_MONOMER

197. MNXR61741_i, EC 3.4.11.-, 3.4.11.13, 3.4.11.22, 3.4.11.23
   H2O + protein polypeptide chain <=> an L-amino acid + a peptide  (intracellular)
   Genes: MetaCyc_GH1O_92_MONOMER

198. MNXR61958_i, EC 2.3.2.2
   5-L-glutamyl amino acid + a peptide <=> a (5-L-glutamyl)-L-peptide + an L-amino acid  (intracellular)
   Genes: MetaCyc_GH1O_257_MONOMER

199. MNXR61752_i, EC 3.4.14.1
   dipeptide <=> a peptide  (intracellular)
   Genes: MetaCyc_GH1O_354_MONOMER

200. MNXR61809_i, EC 3.4.24.57
   H2O + a O-sialoglycoprotein <=> a peptide  (intracellular)
   Genes: MetaCyc_GH1O_2264_MONOMER

201. glycinamide ribonucleotide transformylase, EC 2.1.2.-
   H(+) + N(2)-formyl-N(1)-(5-phospho-D-ribosyl)glycinamide(2-) + ADP + phosphate <=> ATP + formate + N(1)-(5-phospho-D-ribosyl)glycinamide(1-)  (intracellular)
   Genes: MetaCyc_GH1O_548_MONOMER

202. diphosphate phosphohydrolase, EC 3.6.1.1
   H(+) + 2 phosphate <=> diphosphate(3-) + H2O  (intracellular)
   Genes: MetaCyc_GH1O_662_MONOMER

203. MNXR20777_i, EC 6.5.1.4
   diphosphate(3-) + Cyclic-Phosphate-Terminated-RNAs + AMP <=> 3-Prime-Phosphate-Terminated-RNAs + ATP  (intracellular)
   Genes: MetaCyc_GH1O_614_MONOMER

204. MNXR61937_i, EC 6.5.1.1
   diphosphate(3-) + AMP + deoxyribonucleotide <=> deoxyribonucleotide + ATP + (deoxynucleotides)(m)  (intracellular)
   Genes: MetaCyc_GH1O_160_MONOMER

205. MNXR14612_i, EC 2.7.7.48, 2.7.7.6
   diphosphate(3-) + RNA <=> RNA + ribonucleoside triphosphate  (intracellular)
   Genes: MetaCyc_GH1O_33_MONOMER or MetaCyc_GH1O_34_MONOMER or MetaCyc_GH1O_35_MONOMER or MetaCyc_GH1O_36_MONOMER or MetaCyc_GH1O_68_MONOMER or MetaCyc_GH1O_1696_MONOMER or MetaCyc_GH1O_1889_MONOMER or MetaCyc_GH1O_1891_MONOMER or MetaCyc_GH1O_1986_MONOMER or MetaCyc_GH1O_2177_MONOMER or MetaCyc_GH1O_2181_MONOMER or MetaCyc_GH1O_2251_MONOMER or MetaCyc_GH1O_2280_MONOMER or MetaCyc_GH1O_2281_MONOMER

206. MNXR61660_i, EC 3.1.27.1, 3.1.27.5
   RNA + H2O <=> a 3' phosphooligonucleotide + nucleoside 3'-phosphate  (intracellular)
   Genes: MetaCyc_GH1O_1816_MONOMER

207. ATP:nucleoside-diphosphate phosphotransferase, EC 2.7.4.6
   H(+) + ATP + ribonucleoside diphosphate <=> ribonucleoside triphosphate + ADP  (intracellular)
   Genes: MetaCyc_GH1O_30_MONOMER

208. MNXR20176_i, EC 6.3.4.15
   a biotinylated [BCCP monomer] + diphosphate(3-) + AMP <=> a [biotin-carboxyl-carrier protein monomer] + ATP + biotin  (intracellular)
   Genes: MetaCyc_GH1O_1521_MONOMER or MetaCyc_GH1O_1575_MONOMER or MetaCyc_GH1O_2041_MONOMER

209. MNXR24114_i, EC 2.7.7.63
   H(+) + an apo glycine-cleavage complex H protein + lipoate + ATP <=> diphosphate(3-) + AMP + a [glycine-cleavage complex H protein] N6-lipoyl-L-lysine  (intracellular)
   Genes: MetaCyc_GH1O_1495_MONOMER

210. MNXR20389_i, EC 1.4.4.2
   glycine + a [glycine-cleavage complex H protein] N6-lipoyl-L-lysine <=> a [glycine-cleavage complex H protein] N6-aminomethyldihydrolipoyl-L-lysine + CO(2)  (intracellular)
   Genes: MetaCyc_GH1O_1687_MONOMER or MetaCyc_GH1O_1688_MONOMER

211. MNXR63378_i
   NADH(2-) + CO(2) + 2-oxobutanoate <=> β-methyl-D-malate + NAD(+)  (intracellular)
   Genes: MetaCyc_GH1O_94_MONOMER

212. MNXR61443_i, EC 1.1.1.178
   H(+) + NADH(2-) + 2-methylacetoacetyl-CoA(4-) <=> 2-methyl-3-hydroxybutyryl-CoA + NAD(+)  (intracellular)
   Genes: MetaCyc_GH1O_1023_MONOMER

213. MNXR64201_i, EC 4.2.1.17
   H2O + 2-methylbut-2-enoyl-CoA <=> 2-methyl-3-hydroxybutyryl-CoA  (intracellular)
   Genes: MetaCyc_GH1O_350_MONOMER or MetaCyc_GH1O_398_MONOMER or MetaCyc_GH1O_399_MONOMER or MetaCyc_GH1O_2032_MONOMER

214. MNXR61473_i, EC 1.8.1.4
   H(+) + NADH(2-) + a [lipoyl-carrier protein] N6-lipoyl-L-lysine <=> a [lipoyl-carrier protein] N6-dihydrolipoyl-L-lysine + NAD(+)  (intracellular)
   Genes: MetaCyc_GH1O_1107_MONOMER or MetaCyc_GH1O_1566_MONOMER or MetaCyc_GH1O_2002_MONOMER

215. MNXR22918_i, EC 1.8.1.4
   H(+) + NADH(2-) + an [apo BCAA dehydrogenase E2 protein] N6-lipoyl-L-lysine <=> an [apo BCAA dehydrogenase E2 protein] N6-dihydrolipoyl-L-lysine + NAD(+)  (intracellular)

216. MNXR37192_i, EC 2.3.1.168
   2-methylbutanoyl-CoA + an [apo BCAA dehydrogenase E2 protein] N6-dihydrolipoyl-L-lysine <=> [lipoamide acyltransferase] N6-S-[2-methylbutanoyl]dihydrolipoyl-L-lysine + CoA  (intracellular)

217. MNXR20554_i, EC 1.2.4.4
   (S)-3-methyl-2-oxovalerate + an [apo BCAA dehydrogenase E2 protein] N6-lipoyl-L-lysine <=> [lipoamide acyltransferase] N6-S-[2-methylbutanoyl]dihydrolipoyl-L-lysine + CO(2)  (intracellular)

218. MNXR19607_i, EC 1.2.4.2
   2 H(+) + a [2-oxoglutarate dehydrogenase E2 protein] N6-lipoyl-L-lysine + 2-oxoglutarate <=> a [2-oxoglutarate dehydrogenase E2 protein] N6-S-succinyldihydrolipoyl-L-lysine + CO(2)  (intracellular)

219. MNXR63852_i, EC 2.3.1.61
   H(+) + a [2-oxoglutarate dehydrogenase E2 protein] N6-dihydrolipoyl-L-lysine + succinyl-CoA <=> CoA + a [2-oxoglutarate dehydrogenase E2 protein] N6-S-succinyldihydrolipoyl-L-lysine  (intracellular)

220. MNXR24112_i, EC 1.2.4.1
   H(+) + pyruvate + a [pyruvate dehydrogenase E2 protein] N6-lipoyl-L-lysine <=> CO(2) + a [pyruvate dehydrogenase E2 protein] N6-S-acetyldihydrolipoyl-L-lysine  (intracellular)
   Genes: MetaCyc_GH1O_1228_MONOMER

221. MNXR62612_i
   Thiamine diphosphate + a [pyruvate dehydrogenase E2 protein] N6-S-acetyldihydrolipoyl-L-lysine <=> a [pyruvate dehydrogenase E2 protein] N6-lipoyl-L-lysine + 2-Hydroxyethyl-ThPP  (intracellular)
   Genes: MetaCyc_GH1O_1228_MONOMER

222. 2-Acetolactate pyruvate-lyase (carboxylating), EC 2.2.1.6
   pyruvate + 2-Hydroxyethyl-ThPP <=> H(+) + 2-acetyllactate + Thiamine diphosphate  (intracellular)
   Genes: MSED_RS02220 [Msed_0432] or MSED_RS05255 [Msed_1037] or MSED_RS09890 [Msed_1929]

223. MNXR61462_i, EC 1.2.2.4
   2 H(+) + 2 ferrocytochrome b-561 + CO(2) <=> 2 ferricytochrome b-561 + H2O + carbon monoxide  (intracellular)
   Genes: MetaCyc_GH1O_657_MONOMER or MetaCyc_GH1O_658_MONOMER or MetaCyc_GH1O_1191_MONOMER

224. MNXR61853_i, EC 2.3.1.169
   CoA + a [methyl-Co(III) corrinoid Fe-S protein] + carbon monoxide <=> acetyl-CoA(4-) + a [Co(I) corrinoid Fe-S protein]  (intracellular)

225. MNXR20546_i, EC 2.1.1.258
   5-methyltetrahydrofolate(2-) + a [Co(I) corrinoid Fe-S protein] <=> (6S)-5,6,7,8-tetrahydrofolate + a [methyl-Co(III) corrinoid Fe-S protein]  (intracellular)

226. MNXR57132_i, EC 1.2.7.4
   H(+) + CO(2) + reduced ferredoxin <=> oxidized ferredoxin + H2O + carbon monoxide  (intracellular)
   Genes: MetaCyc_GH1O_657_MONOMER or MetaCyc_GH1O_658_MONOMER or MetaCyc_GH1O_1191_MONOMER

227. MNXR61480_i, EC 1.2.7.3
   CO(2) + 2 reduced ferredoxin + succinyl-CoA <=> CoA + 2 oxidized ferredoxin + 2-oxoglutarate  (intracellular)
   Genes: MetaCyc_GH1O_538_MONOMER

228. MNXR3069_i, EC 1.1.1.42
   D-threo-isocitrate(3-) + NADP(+) <=> CO(2) + 2-oxoglutarate + NADPH  (intracellular)
   Genes: MetaCyc_GH1O_717_MONOMER

229. (S)-3-methyl-2-oxopentanoate:NAD+ 2-oxidoreductase (CoA-methylbutanoylating), EC 1.2.1.-, 1.2.1.25
   CoA + (S)-3-methyl-2-oxovalerate + NAD(+) <=> NADH(2-) + CO(2) + 2-methylbutanoyl-CoA  (intracellular)
   Genes: MetaCyc_GH1O_1228_MONOMER

230. MNXR36760_i, EC 1.3.8.5
   an oxidized electron-transfer flavoprotein + 2-methylbutanoyl-CoA <=> a reduced electron-transfer flavoprotein + 2-methylbut-2-enoyl-CoA  (intracellular)

231. MNXR20180_i, EC 1.3.8.1
   crotonoyl-CoA(4-) + a reduced electron-transfer flavoprotein <=> an oxidized electron-transfer flavoprotein + butanoyl-CoA  (intracellular)

232. MNXR22917_i, EC 1.8.1.4
   H(+) + NADH(2-) + a [2-oxoglutarate dehydrogenase E2 protein] N6-lipoyl-L-lysine <=> a [2-oxoglutarate dehydrogenase E2 protein] N6-dihydrolipoyl-L-lysine + NAD(+)  (intracellular)

233. MNXR62758_i, EC 2.7.7.63
   AMP + a [glycine-cleavage complex H protein] N6-lipoyl-L-lysine <=> an apo glycine-cleavage complex H protein + lipoyl-AMP(1-)  (intracellular)
   Genes: MetaCyc_GH1O_1495_MONOMER

234. MNXR63595_i, EC 2.7.7.63
   AMP + a [lipoyl-carrier protein] N6-lipoyl-L-lysine <=> lipoyl-AMP(1-) + lipoylprotein  (intracellular)
   Genes: MetaCyc_GH1O_1495_MONOMER

235. MNXR63877_i
   ATP + octanoate + lipoylprotein <=> diphosphate(3-) + AMP + a [lipoyl-carrier protein] N6-octanoyl-L-lysine  (intracellular)
   Genes: MetaCyc_GH1O_1495_MONOMER

236. MNXR24304_i, EC 2.1.3.-
   diphosphate(3-) + AMP + MONOMER0-4166 + phosphate <=> carbamoyl phosphate(2-) + EG10487-MONOMER + ATP  (intracellular)
   Genes: MetaCyc_GH1O_931_MONOMER

237. geranylgeranyl-diphosphate:geranylgeranyl-diphosphate geranylgeranyltransferase, EC 2.5.1.-, 2.5.1.99
   2 Geranylgeranyl diphosphate <=> 2 diphosphate(3-) + all-trans-phytoene  (intracellular)
   Genes: MetaCyc_GH1O_1091_MONOMER

238. MNXR62927_i, EC 2.5.1.32
   2 trans,trans,cis-Geranylgeranyl diphosphate <=> 2 diphosphate(3-) + 15-cis-phytoene  (intracellular)
   Genes: MetaCyc_GH1O_1091_MONOMER

239. MNXR22014_i, EC 1.3.5.5
   plastoquinol-9 + 15,9'-di-cis-phytofluene <=> plastoquinone-9 + 15-cis-phytoene  (intracellular)
   Genes: MetaCyc_GH1O_1089_MONOMER

240. MNXR26753_i, EC 1.10.3.9
   2 plastoquinol-9 + dioxygen <=> 2 plastoquinone-9 + 2 H2O + 4 hnu  (intracellular)
   Genes: MetaCyc_GH1O_1930_MONOMER

241. MNXR22015_i, EC 1.3.5.5
   plastoquinol-9 + 9,9',15-tri-cis-zeta-carotene <=> plastoquinone-9 + 15,9'-di-cis-phytofluene  (intracellular)
   Genes: MetaCyc_GH1O_1089_MONOMER

242. MNXR21412_i, EC 1.3.5.5
   2 plastoquinol-9 + 9,9',15-tri-cis-zeta-carotene <=> 2 plastoquinone-9 + 15-cis-phytoene  (intracellular)
   Genes: MetaCyc_GH1O_1089_MONOMER